Metabolic pathways - Yersinia pestis Harbin 35 (biovar Medievalis) (part 1 of 8)
KEGG pathway yph01100
Organism: Yersinia pestis Harbin 35 (biovar Medievalis) (Prokaryotes > Bacteria > Enterobacteria > Yersinia)
The steps and any description are KEGG's general ones. This genome's genes are matched to them by orthology.
Class: Pathway map

Fatty acid biosynthesis, elongation (module M00083, complete in this genome)
1) Acetyl-[acyl-carrier protein] + Malonyl-[acyl-carrier protein] <=> Acetoacetyl-[acp]. Acetyl-[acyl-carrier protein] + Malonyl-[acyl-carrier protein] <=> Acetoacetyl-[acp] + CO2 + Acyl-carrier protein (R04355, EC 2.3.1.179, 2.3.1.41). Catalysed by 3-oxoacyl-[acyl-carrier-protein] synthase I: fabB (YPC_1509), YPC_2702; 3-oxoacyl-[acyl-carrier-protein] synthase II: fabF (YPC_1698), YPC_2735.
2) Acetoacetyl-[acp] <=> (3R)-3-Hydroxybutanoyl-[acyl-carrier protein]. (3R)-3-Hydroxybutanoyl-[acyl-carrier protein] + NADP+ <=> Acetoacetyl-[acp] + NADPH + H+ (R04533, EC 1.1.1.100). Catalysed by 3-oxoacyl-[acyl-carrier protein] reductase: fabG (YPC_1696), YPC_2701.
3) (3R)-3-Hydroxybutanoyl-[acyl-carrier protein] <=> But-2-enoyl-[acyl-carrier protein]. (3R)-3-Hydroxybutanoyl-[acyl-carrier protein] <=> But-2-enoyl-[acyl-carrier protein] + H2O (R04428, EC 4.2.1.59). Catalysed by 3-hydroxyacyl-[acyl-carrier protein] dehydratase / trans-2-decenoyl-[acyl-carrier protein] isomerase: fabA (YPC_2731); 3-hydroxyacyl-[acyl-carrier-protein] dehydratase: fabZ (YPC_1094), YPC_2703.
4) But-2-enoyl-[acyl-carrier protein] <=> Butyryl-[acp]. Butyryl-[acp] + NAD+ <=> But-2-enoyl-[acyl-carrier protein] + NADH + H+ (R04429, EC 1.3.1.9). Catalysed by enoyl-[acyl-carrier protein] reductase / trans-2-enoyl-CoA reductase (NAD+): YPC_4625.
5) Butyryl-[acp] + Malonyl-[acyl-carrier protein] <=> 3-Oxohexanoyl-[acp]. Butyryl-[acp] + Malonyl-[acyl-carrier protein] <=> 3-Oxohexanoyl-[acp] + CO2 + Acyl-carrier protein (R04952, EC 2.3.1.179, 2.3.1.41). Catalysed by 3-oxoacyl-[acyl-carrier-protein] synthase I: fabB, YPC_2702; 3-oxoacyl-[acyl-carrier-protein] synthase II: fabF, YPC_2735.
6) 3-Oxohexanoyl-[acp] <=> (3R)-3-Hydroxyhexanoyl-[acyl-carrier protein]. (3R)-3-Hydroxyhexanoyl-[acyl-carrier protein] + NADP+ <=> 3-Oxohexanoyl-[acp] + NADPH + H+ (R04953, EC 1.1.1.100). Catalysed by 3-oxoacyl-[acyl-carrier protein] reductase: fabG, YPC_2701.
7) (3R)-3-Hydroxyhexanoyl-[acyl-carrier protein] <=> trans-Hex-2-enoyl-[acp]. (3R)-3-Hydroxyhexanoyl-[acyl-carrier protein] <=> trans-Hex-2-enoyl-[acp] + H2O (R04954, EC 4.2.1.59). Catalysed by 3-hydroxyacyl-[acyl-carrier protein] dehydratase / trans-2-decenoyl-[acyl-carrier protein] isomerase: fabA; 3-hydroxyacyl-[acyl-carrier-protein] dehydratase: fabZ, YPC_2703.
8) trans-Hex-2-enoyl-[acp] <=> Hexanoyl-[acp]. Hexanoyl-[acp] + NAD+ <=> trans-Hex-2-enoyl-[acp] + NADH + H+ (R04955, EC 1.3.1.9). Catalysed by enoyl-[acyl-carrier protein] reductase / trans-2-enoyl-CoA reductase (NAD+): YPC_4625.
9) Hexanoyl-[acp] + Malonyl-[acyl-carrier protein] <=> 3-Oxooctanoyl-[acp]. Hexanoyl-[acp] + Malonyl-[acyl-carrier protein] <=> 3-Oxooctanoyl-[acp] + CO2 + Acyl-carrier protein (R04957, EC 2.3.1.179, 2.3.1.41). Catalysed by 3-oxoacyl-[acyl-carrier-protein] synthase I: fabB, YPC_2702; 3-oxoacyl-[acyl-carrier-protein] synthase II: fabF, YPC_2735.
10) 3-Oxooctanoyl-[acp] <=> (3R)-3-Hydroxyoctanoyl-[acyl-carrier protein]. (3R)-3-Hydroxyoctanoyl-[acyl-carrier protein] + NADP+ <=> 3-Oxooctanoyl-[acp] + NADPH + H+ (R04536, EC 1.1.1.100). Catalysed by 3-oxoacyl-[acyl-carrier protein] reductase: fabG, YPC_2701.
11) (3R)-3-Hydroxyoctanoyl-[acyl-carrier protein] <=> trans-Oct-2-enoyl-[acp]. (3R)-3-Hydroxyoctanoyl-[acyl-carrier protein] <=> trans-Oct-2-enoyl-[acp] + H2O (R04537, EC 4.2.1.59). Catalysed by 3-hydroxyacyl-[acyl-carrier protein] dehydratase / trans-2-decenoyl-[acyl-carrier protein] isomerase: fabA; 3-hydroxyacyl-[acyl-carrier-protein] dehydratase: fabZ, YPC_2703.
12) trans-Oct-2-enoyl-[acp] <=> Octanoyl-[acp]. Octanoyl-[acp] + NAD+ <=> trans-Oct-2-enoyl-[acp] + NADH + H+ (R04958, EC 1.3.1.9). Catalysed by enoyl-[acyl-carrier protein] reductase / trans-2-enoyl-CoA reductase (NAD+): YPC_4625.
13) Octanoyl-[acp] + Malonyl-[acyl-carrier protein] <=> 3-Oxodecanoyl-[acp]. Octanoyl-[acp] + Malonyl-[acyl-carrier protein] <=> 3-Oxodecanoyl-[acp] + CO2 + Acyl-carrier protein (R04960, EC 2.3.1.179, 2.3.1.41). Catalysed by 3-oxoacyl-[acyl-carrier-protein] synthase I: fabB, YPC_2702; 3-oxoacyl-[acyl-carrier-protein] synthase II: fabF, YPC_2735.
14) 3-Oxodecanoyl-[acp] <=> (3R)-3-Hydroxydecanoyl-[acyl-carrier protein]. (3R)-3-Hydroxydecanoyl-[acyl-carrier protein] + NADP+ <=> 3-Oxodecanoyl-[acp] + NADPH (R04534, EC 1.1.1.100). Catalysed by 3-oxoacyl-[acyl-carrier protein] reductase: fabG, YPC_2701.
15) (3R)-3-Hydroxydecanoyl-[acyl-carrier protein] <=> trans-Dec-2-enoyl-[acp]. (3R)-3-Hydroxydecanoyl-[acyl-carrier protein] <=> trans-Dec-2-enoyl-[acp] + H2O (R04535, EC 4.2.1.59). Catalysed by 3-hydroxyacyl-[acyl-carrier protein] dehydratase / trans-2-decenoyl-[acyl-carrier protein] isomerase: fabA; 3-hydroxyacyl-[acyl-carrier-protein] dehydratase: fabZ, YPC_2703.
16) trans-Dec-2-enoyl-[acp] <=> Decanoyl-[acp]. Decanoyl-[acp] + NAD+ <=> trans-Dec-2-enoyl-[acp] + NADH + H+ (R04961, EC 1.3.1.9). Catalysed by enoyl-[acyl-carrier protein] reductase / trans-2-enoyl-CoA reductase (NAD+): YPC_4625.
17) Decanoyl-[acp] + Malonyl-[acyl-carrier protein] <=> 3-Oxododecanoyl-[acp]. Decanoyl-[acp] + Malonyl-[acyl-carrier protein] <=> 3-Oxododecanoyl-[acp] + CO2 + Acyl-carrier protein (R04963, EC 2.3.1.179, 2.3.1.41). Catalysed by 3-oxoacyl-[acyl-carrier-protein] synthase I: fabB, YPC_2702; 3-oxoacyl-[acyl-carrier-protein] synthase II: fabF, YPC_2735.
18) 3-Oxododecanoyl-[acp] <=> (3R)-3-Hydroxydodecanoyl-[acyl-carrier protein]. (3R)-3-Hydroxydodecanoyl-[acyl-carrier protein] + NADP+ <=> 3-Oxododecanoyl-[acp] + NADPH + H+ (R04964, EC 1.1.1.100). Catalysed by 3-oxoacyl-[acyl-carrier protein] reductase: fabG, YPC_2701.
19) (3R)-3-Hydroxydodecanoyl-[acyl-carrier protein] <=> trans-Dodec-2-enoyl-[acp]. (3R)-3-Hydroxydodecanoyl-[acyl-carrier protein] <=> trans-Dodec-2-enoyl-[acp] + H2O (R04965, EC 4.2.1.59). Catalysed by 3-hydroxyacyl-[acyl-carrier protein] dehydratase / trans-2-decenoyl-[acyl-carrier protein] isomerase: fabA; 3-hydroxyacyl-[acyl-carrier-protein] dehydratase: fabZ, YPC_2703.
20) trans-Dodec-2-enoyl-[acp] <=> Dodecanoyl-[acyl-carrier protein]. Dodecanoyl-[acyl-carrier protein] + NAD+ <=> trans-Dodec-2-enoyl-[acp] + NADH + H+ (R04724, EC 1.3.1.9). Catalysed by enoyl-[acyl-carrier protein] reductase / trans-2-enoyl-CoA reductase (NAD+): YPC_4625.
21) Dodecanoyl-[acyl-carrier protein] + Malonyl-[acyl-carrier protein] <=> 3-Oxotetradecanoyl-[acp]. Dodecanoyl-[acyl-carrier protein] + Malonyl-[acyl-carrier protein] <=> 3-Oxotetradecanoyl-[acp] + CO2 + Acyl-carrier protein (R04726, EC 2.3.1.179, 2.3.1.41). Catalysed by 3-oxoacyl-[acyl-carrier-protein] synthase I: fabB, YPC_2702; 3-oxoacyl-[acyl-carrier-protein] synthase II: fabF, YPC_2735.
22) 3-Oxotetradecanoyl-[acp] <=> (3R)-3-Hydroxytetradecanoyl-[acyl-carrier protein]. (3R)-3-Hydroxytetradecanoyl-[acyl-carrier protein] + NADP+ <=> 3-Oxotetradecanoyl-[acp] + NADPH + H+ (R04566, EC 1.1.1.100). Catalysed by 3-oxoacyl-[acyl-carrier protein] reductase: fabG, YPC_2701.
23) (3R)-3-Hydroxytetradecanoyl-[acyl-carrier protein] <=> trans-Tetradec-2-enoyl-[acp]. (3R)-3-Hydroxytetradecanoyl-[acyl-carrier protein] <=> trans-Tetradec-2-enoyl-[acp] + H2O (R04568, EC 4.2.1.59). Catalysed by 3-hydroxyacyl-[acyl-carrier protein] dehydratase / trans-2-decenoyl-[acyl-carrier protein] isomerase: fabA; 3-hydroxyacyl-[acyl-carrier-protein] dehydratase: fabZ, YPC_2703.
24) trans-Tetradec-2-enoyl-[acp] <=> Tetradecanoyl-[acp]. Tetradecanoyl-[acp] + NAD+ <=> trans-Tetradec-2-enoyl-[acp] + NADH + H+ (R04966, EC 1.3.1.9). Catalysed by enoyl-[acyl-carrier protein] reductase / trans-2-enoyl-CoA reductase (NAD+): YPC_4625.
25) Tetradecanoyl-[acp] + Malonyl-[acyl-carrier protein] <=> 3-Oxohexadecanoyl-[acp]. Tetradecanoyl-[acp] + Malonyl-[acyl-carrier protein] <=> 3-Oxohexadecanoyl-[acp] + CO2 + Acyl-carrier protein (R04968, EC 2.3.1.179, 2.3.1.41). Catalysed by 3-oxoacyl-[acyl-carrier-protein] synthase I: fabB, YPC_2702; 3-oxoacyl-[acyl-carrier-protein] synthase II: fabF, YPC_2735.
26) 3-Oxohexadecanoyl-[acp] <=> (3R)-3-Hydroxypalmitoyl-[acyl-carrier protein]. (3R)-3-Hydroxypalmitoyl-[acyl-carrier protein] + NADP+ <=> 3-Oxohexadecanoyl-[acp] + NADPH + H+ (R04543, EC 1.1.1.100). Catalysed by 3-oxoacyl-[acyl-carrier protein] reductase: fabG, YPC_2701.
27) (3R)-3-Hydroxypalmitoyl-[acyl-carrier protein] <=> trans-Hexadec-2-enoyl-[acp]. (3R)-3-Hydroxypalmitoyl-[acyl-carrier protein] <=> trans-Hexadec-2-enoyl-[acp] + H2O (R04544, EC 4.2.1.59). Catalysed by 3-hydroxyacyl-[acyl-carrier protein] dehydratase / trans-2-decenoyl-[acyl-carrier protein] isomerase: fabA; 3-hydroxyacyl-[acyl-carrier-protein] dehydratase: fabZ, YPC_2703.
28) trans-Hexadec-2-enoyl-[acp] <=> Hexadecanoyl-[acp]. Hexadecanoyl-[acp] + NAD+ <=> trans-Hexadec-2-enoyl-[acp] + NADH + H+ (R04969, EC 1.3.1.9). Catalysed by enoyl-[acyl-carrier protein] reductase / trans-2-enoyl-CoA reductase (NAD+): YPC_4625.

beta-Oxidation (module M00087, complete in this genome)
1) Palmitoyl-CoA <=> trans-Hexadec-2-enoyl-CoA. Palmitoyl-CoA + FAD <=> trans-Hexadec-2-enoyl-CoA + FADH2 (R01279, EC 1.3.99.-). Catalysed by acyl-CoA dehydrogenase: fadE (YPC_3538).
2) trans-Hexadec-2-enoyl-CoA <=> (S)-3-Hydroxyhexadecanoyl-CoA. (S)-3-Hydroxyhexadecanoyl-CoA <=> trans-Hexadec-2-enoyl-CoA + H2O (R04738, EC 4.2.1.17). Catalysed by 3-hydroxyacyl-CoA dehydrogenase / enoyl-CoA hydratase / 3-hydroxybutyryl-CoA epimerase: YPC_1498; 3-hydroxyacyl-CoA dehydrogenase / enoyl-CoA hydratase / 3-hydroxybutyryl-CoA epimerase / enoyl-CoA isomerase: fadB (YPC_0474).
3) (S)-3-Hydroxyhexadecanoyl-CoA <=> 3-Oxopalmitoyl-CoA. (S)-3-Hydroxyhexadecanoyl-CoA + NAD+ <=> 3-Oxopalmitoyl-CoA + NADH + H+ (R04737, EC 1.1.1.35). Catalysed by 3-hydroxyacyl-CoA dehydrogenase / enoyl-CoA hydratase / 3-hydroxybutyryl-CoA epimerase: YPC_1498; 3-hydroxyacyl-CoA dehydrogenase / enoyl-CoA hydratase / 3-hydroxybutyryl-CoA epimerase / enoyl-CoA isomerase: fadB.
4) 3-Oxopalmitoyl-CoA <=> Tetradecanoyl-CoA + Acetyl-CoA. Tetradecanoyl-CoA + Acetyl-CoA <=> CoA + 3-Oxopalmitoyl-CoA (R03991, EC 2.3.1.16). Catalysed by acetyl-CoA acyltransferase: fadA (YPC_0473), fadI (YPC_1497).
5) Tetradecanoyl-CoA <=> trans-Tetradec-2-enoyl-CoA. Tetradecanoyl-CoA + FAD <=> trans-Tetradec-2-enoyl-CoA + FADH2 (R03990, EC 1.3.99.-). Catalysed by acyl-CoA dehydrogenase: fadE.
6) trans-Tetradec-2-enoyl-CoA <=> (S)-3-Hydroxytetradecanoyl-CoA. (S)-3-Hydroxytetradecanoyl-CoA <=> trans-Tetradec-2-enoyl-CoA + H2O (R04740, EC 4.2.1.17). Catalysed by 3-hydroxyacyl-CoA dehydrogenase / enoyl-CoA hydratase / 3-hydroxybutyryl-CoA epimerase: YPC_1498; 3-hydroxyacyl-CoA dehydrogenase / enoyl-CoA hydratase / 3-hydroxybutyryl-CoA epimerase / enoyl-CoA isomerase: fadB.
7) (S)-3-Hydroxytetradecanoyl-CoA <=> 3-Oxotetradecanoyl-CoA. (S)-3-Hydroxytetradecanoyl-CoA + NAD+ <=> 3-Oxotetradecanoyl-CoA + NADH (R04739, EC 1.1.1.35). Catalysed by 3-hydroxyacyl-CoA dehydrogenase / enoyl-CoA hydratase / 3-hydroxybutyryl-CoA epimerase: YPC_1498; 3-hydroxyacyl-CoA dehydrogenase / enoyl-CoA hydratase / 3-hydroxybutyryl-CoA epimerase / enoyl-CoA isomerase: fadB.
8) 3-Oxotetradecanoyl-CoA <=> Lauroyl-CoA + Acetyl-CoA. Lauroyl-CoA + Acetyl-CoA <=> CoA + 3-Oxotetradecanoyl-CoA (R03858, EC 2.3.1.16). Catalysed by acetyl-CoA acyltransferase: fadA, fadI.
9) Lauroyl-CoA <=> 2-trans-Dodecenoyl-CoA. Lauroyl-CoA + FAD <=> 2-trans-Dodecenoyl-CoA + FADH2 (R03857, EC 1.3.99.-). Catalysed by acyl-CoA dehydrogenase: fadE.
10) 2-trans-Dodecenoyl-CoA <=> (S)-3-Hydroxydodecanoyl-CoA. (S)-3-Hydroxydodecanoyl-CoA <=> 2-trans-Dodecenoyl-CoA + H2O (R04170, EC 4.2.1.17). Catalysed by 3-hydroxyacyl-CoA dehydrogenase / enoyl-CoA hydratase / 3-hydroxybutyryl-CoA epimerase: YPC_1498; 3-hydroxyacyl-CoA dehydrogenase / enoyl-CoA hydratase / 3-hydroxybutyryl-CoA epimerase / enoyl-CoA isomerase: fadB.
11) (S)-3-Hydroxydodecanoyl-CoA <=> 3-Oxododecanoyl-CoA. (S)-3-Hydroxydodecanoyl-CoA + NAD+ <=> 3-Oxododecanoyl-CoA + NADH + H+ (R04741, EC 1.1.1.35). Catalysed by 3-hydroxyacyl-CoA dehydrogenase / enoyl-CoA hydratase / 3-hydroxybutyryl-CoA epimerase: YPC_1498; 3-hydroxyacyl-CoA dehydrogenase / enoyl-CoA hydratase / 3-hydroxybutyryl-CoA epimerase / enoyl-CoA isomerase: fadB.
12) 3-Oxododecanoyl-CoA <=> Decanoyl-CoA + Acetyl-CoA. Decanoyl-CoA + Acetyl-CoA <=> CoA + 3-Oxododecanoyl-CoA (R04742, EC 2.3.1.16). Catalysed by acetyl-CoA acyltransferase: fadA, fadI.
13) Decanoyl-CoA <=> trans-Dec-2-enoyl-CoA. Decanoyl-CoA + FAD <=> trans-Dec-2-enoyl-CoA + FADH2 (R04754, EC 1.3.99.-). Catalysed by acyl-CoA dehydrogenase: fadE.
14) trans-Dec-2-enoyl-CoA <=> (S)-Hydroxydecanoyl-CoA. (S)-Hydroxydecanoyl-CoA <=> trans-Dec-2-enoyl-CoA + H2O (R04744, EC 4.2.1.17). Catalysed by 3-hydroxyacyl-CoA dehydrogenase / enoyl-CoA hydratase / 3-hydroxybutyryl-CoA epimerase: YPC_1498; 3-hydroxyacyl-CoA dehydrogenase / enoyl-CoA hydratase / 3-hydroxybutyryl-CoA epimerase / enoyl-CoA isomerase: fadB.
15) (S)-Hydroxydecanoyl-CoA <=> 3-Oxodecanoyl-CoA. Reaction R04743. No gene is listed for this step.
16) 3-Oxodecanoyl-CoA <=> Octanoyl-CoA + Acetyl-CoA. Octanoyl-CoA + Acetyl-CoA <=> CoA + 3-Oxodecanoyl-CoA (R03778, EC 2.3.1.16). Catalysed by acetyl-CoA acyltransferase: fadA, fadI.
17) Octanoyl-CoA <=> trans-Oct-2-enoyl-CoA. Octanoyl-CoA + FAD <=> trans-Oct-2-enoyl-CoA + FADH2 (R03777, EC 1.3.99.-). Catalysed by acyl-CoA dehydrogenase: fadE.
18) trans-Oct-2-enoyl-CoA <=> (S)-3-Hydroxyoctanoyl-CoA. (S)-3-Hydroxyoctanoyl-CoA <=> trans-Oct-2-enoyl-CoA + H2O (R04746, EC 4.2.1.17). Catalysed by 3-hydroxyacyl-CoA dehydrogenase / enoyl-CoA hydratase / 3-hydroxybutyryl-CoA epimerase: YPC_1498; 3-hydroxyacyl-CoA dehydrogenase / enoyl-CoA hydratase / 3-hydroxybutyryl-CoA epimerase / enoyl-CoA isomerase: fadB.
19) (S)-3-Hydroxyoctanoyl-CoA <=> 3-Oxooctanoyl-CoA. (S)-3-Hydroxyoctanoyl-CoA + NAD+ <=> 3-Oxooctanoyl-CoA + NADH + H+ (R04745, EC 1.1.1.35). Catalysed by 3-hydroxyacyl-CoA dehydrogenase / enoyl-CoA hydratase / 3-hydroxybutyryl-CoA epimerase: YPC_1498; 3-hydroxyacyl-CoA dehydrogenase / enoyl-CoA hydratase / 3-hydroxybutyryl-CoA epimerase / enoyl-CoA isomerase: fadB.
20) 3-Oxooctanoyl-CoA <=> Hexanoyl-CoA + Acetyl-CoA. Hexanoyl-CoA + Acetyl-CoA <=> CoA + 3-Oxooctanoyl-CoA (R04747, EC 2.3.1.16). Catalysed by acetyl-CoA acyltransferase: fadA, fadI.
21) Hexanoyl-CoA <=> trans-Hex-2-enoyl-CoA. Hexanoyl-CoA + FAD <=> trans-Hex-2-enoyl-CoA + FADH2 (R04751, EC 1.3.99.-). Catalysed by acyl-CoA dehydrogenase: fadE.
22) trans-Hex-2-enoyl-CoA <=> (S)-Hydroxyhexanoyl-CoA. (S)-Hydroxyhexanoyl-CoA <=> trans-Hex-2-enoyl-CoA + H2O (R04749, EC 4.2.1.17). Catalysed by 3-hydroxyacyl-CoA dehydrogenase / enoyl-CoA hydratase / 3-hydroxybutyryl-CoA epimerase: YPC_1498; 3-hydroxyacyl-CoA dehydrogenase / enoyl-CoA hydratase / 3-hydroxybutyryl-CoA epimerase / enoyl-CoA isomerase: fadB.
23) (S)-Hydroxyhexanoyl-CoA <=> 3-Oxohexanoyl-CoA. (S)-Hydroxyhexanoyl-CoA + NAD+ <=> 3-Oxohexanoyl-CoA + NADH + H+ (R04748, EC 1.1.1.35). Catalysed by 3-hydroxyacyl-CoA dehydrogenase / enoyl-CoA hydratase / 3-hydroxybutyryl-CoA epimerase: YPC_1498; 3-hydroxyacyl-CoA dehydrogenase / enoyl-CoA hydratase / 3-hydroxybutyryl-CoA epimerase / enoyl-CoA isomerase: fadB.
24) 3-Oxohexanoyl-CoA <=> Butanoyl-CoA + Acetyl-CoA. Acetyl-CoA + Butanoyl-CoA <=> CoA + 3-Oxohexanoyl-CoA (R01177, EC 2.3.1.16). Catalysed by acetyl-CoA acyltransferase: fadA, fadI.
25) Butanoyl-CoA <=> Crotonoyl-CoA. Butanoyl-CoA + FAD <=> FADH2 + Crotonoyl-CoA (R01175, EC 1.3.99.-). Catalysed by acyl-CoA dehydrogenase: fadE.
26) Crotonoyl-CoA <=> (S)-3-Hydroxybutanoyl-CoA. (S)-3-Hydroxybutanoyl-CoA <=> Crotonoyl-CoA + H2O (R03026, EC 4.2.1.17). Catalysed by 3-hydroxyacyl-CoA dehydrogenase / enoyl-CoA hydratase / 3-hydroxybutyryl-CoA epimerase: YPC_1498; 3-hydroxyacyl-CoA dehydrogenase / enoyl-CoA hydratase / 3-hydroxybutyryl-CoA epimerase / enoyl-CoA isomerase: fadB.
27) (S)-3-Hydroxybutanoyl-CoA <=> Acetoacetyl-CoA. (S)-3-Hydroxybutanoyl-CoA + NAD+ <=> Acetoacetyl-CoA + NADH + H+ (R01975, EC 1.1.1.35). Catalysed by 3-hydroxyacyl-CoA dehydrogenase / enoyl-CoA hydratase / 3-hydroxybutyryl-CoA epimerase: YPC_1498; 3-hydroxyacyl-CoA dehydrogenase / enoyl-CoA hydratase / 3-hydroxybutyryl-CoA epimerase / enoyl-CoA isomerase: fadB.
28) Acetoacetyl-CoA <=> Acetyl-CoA. 2 Acetyl-CoA <=> CoA + Acetoacetyl-CoA (R00238, EC 2.3.1.16). Catalysed by acetyl-CoA acyltransferase: fadA, fadI.

Tetrahydrofolate biosynthesis, GTP => THF (module M00126, complete in this genome)
1) GTP <=> Formamidopyrimidine nucleoside triphosphate. GTP + H2O <=> Formamidopyrimidine nucleoside triphosphate (R00428, EC 3.5.4.16). Catalysed by GTP cyclohydrolase IA: folE (YPC_2649).
2) Formamidopyrimidine nucleoside triphosphate <=> 2,5-Diaminopyrimidine nucleoside triphosphate. Formamidopyrimidine nucleoside triphosphate + H2O <=> 2,5-Diaminopyrimidine nucleoside triphosphate + Formate (R05046, EC 3.5.4.16). Catalysed by GTP cyclohydrolase IA: folE.
3) 2,5-Diaminopyrimidine nucleoside triphosphate <=> 2,5-Diamino-6-(5'-triphosphoryl-3',4'-trihydroxy-2'-oxopentyl)-amino-4-oxopyrimidine (R05048, EC 3.5.4.16). Catalysed by GTP cyclohydrolase IA: folE.
4) 2,5-Diamino-6-(5'-triphosphoryl-3',4'-trihydroxy-2'-oxopentyl)-amino-4-oxopyrimidine <=> 7,8-Dihydroneopterin 3'-triphosphate. 7,8-Dihydroneopterin 3'-triphosphate + H2O <=> 2,5-Diamino-6-(5'-triphosphoryl-3',4'-trihydroxy-2'-oxopentyl)-amino-4-oxopyrimidine (R04639, EC 3.5.4.16). Catalysed by GTP cyclohydrolase IA: folE.
5) 7,8-Dihydroneopterin 3'-triphosphate <=> Dihydroneopterin phosphate. 7,8-Dihydroneopterin 3'-triphosphate + H2O <=> Dihydroneopterin phosphate + Diphosphate (R04638, EC 3.6.1.67). Catalysed by dihydroneopterin triphosphate diphosphatase: nudB (YPC_2261).
6) Dihydroneopterin phosphate <=> 7,8-Dihydroneopterin. Reaction R04621. No gene is listed for this step.
Alternative to steps 5-6: 7,8-Dihydroneopterin 3'-triphosphate <=> 7,8-Dihydroneopterin. 7,8-Dihydroneopterin 3'-triphosphate + 3 H2O <=> 7,8-Dihydroneopterin + 3 Orthophosphate (R04620, EC 3.1.3.1). Catalysed by alkaline phosphatase: phoA (YPC_1922).
7) 7,8-Dihydroneopterin <=> 6-(Hydroxymethyl)-7,8-dihydropterin. 7,8-Dihydroneopterin <=> Glycolaldehyde + 6-(Hydroxymethyl)-7,8-dihydropterin (R03504, EC 4.1.2.25). Catalysed by 7,8-dihydroneopterin aldolase/epimerase/oxygenase: folB (YPC_3929).
8) 6-(Hydroxymethyl)-7,8-dihydropterin <=> 6-Hydroxymethyl-7,8-dihydropterin diphosphate. ATP + 6-(Hydroxymethyl)-7,8-dihydropterin <=> AMP + 6-Hydroxymethyl-7,8-dihydropterin diphosphate (R03503, EC 2.7.6.3). Catalysed by 2-amino-4-hydroxy-6-hydroxymethyldihydropteridine diphosphokinase: folK (YPC_3729).
9) From the product of step 7: 6-(Hydroxymethyl)-7,8-dihydropterin <=> Dihydropteroate. 6-(Hydroxymethyl)-7,8-dihydropterin + 4-Aminobenzoate <=> Dihydropteroate + H2O (R03066, EC 2.5.1.15). Catalysed by dihydropteroate synthase: folP (YPC_0566).
10) From the product of step 8: 6-Hydroxymethyl-7,8-dihydropterin diphosphate <=> Dihydropteroate. 6-Hydroxymethyl-7,8-dihydropterin diphosphate + 4-Aminobenzoate <=> Diphosphate + Dihydropteroate (R03067, EC 2.5.1.15). Catalysed by dihydropteroate synthase: folP.
11) Dihydropteroate <=> Dihydrofolate. ATP + Dihydropteroate + L-Glutamate <=> ADP + Orthophosphate + Dihydrofolate (R02237, EC 6.3.2.12, 6.3.2.17). Catalysed by dihydrofolate synthase / folylpolyglutamate synthase: folC (YPC_1522).
12) Dihydrofolate <=> Tetrahydrofolate. Tetrahydrofolate + NAD+ <=> Dihydrofolate + NADH + H+ (R00936, EC 1.5.1.3). Catalysed by dihydrofolate reductase: folA (YPC_4100). Alternatively: Tetrahydrofolate + NADP+ <=> Dihydrofolate + NADPH + H+ (R00939, EC 1.5.1.3). Catalysed by dihydrofolate reductase: folA.

De novo purine biosynthesis, PRPP + glutamine => IMP (module M00048, complete in this genome)
1) 5-Phospho-alpha-D-ribose 1-diphosphate + L-Glutamine <=> 5-Phosphoribosylamine. 5-Phosphoribosylamine + Diphosphate + L-Glutamate <=> L-Glutamine + 5-Phospho-alpha-D-ribose 1-diphosphate + H2O (R01072, EC 2.4.2.14). Catalysed by amidophosphoribosyltransferase: purF (YPC_1525).
2) 5-Phosphoribosylamine <=> 5'-Phosphoribosylglycinamide. ATP + 5-Phosphoribosylamine + Glycine <=> ADP + Orthophosphate + 5'-Phosphoribosylglycinamide (R04144, EC 6.3.4.13). Catalysed by phosphoribosylamine---glycine ligase: purD (YPC_0524).
3) 5'-Phosphoribosylglycinamide <=> 5'-Phosphoribosyl-N-formylglycinamide. 10-Formyltetrahydrofolate + 5'-Phosphoribosylglycinamide <=> Tetrahydrofolate + 5'-Phosphoribosyl-N-formylglycinamide (R04325, EC 2.1.2.2). Catalysed by phosphoribosylglycinamide formyltransferase 1: purN (YPC_1294). Alternatively: Formate + ATP + 5'-Phosphoribosylglycinamide <=> ADP + Orthophosphate + 5'-Phosphoribosyl-N-formylglycinamide (R06974, EC 6.3.1.21). Catalysed by phosphoribosylglycinamide formyltransferase 2: purT (YPC_2506).
4) 5'-Phosphoribosyl-N-formylglycinamide <=> 2-(Formamido)-N1-(5'-phosphoribosyl)acetamidine. ATP + 5'-Phosphoribosyl-N-formylglycinamide + L-Glutamine + H2O <=> ADP + Orthophosphate + 2-(Formamido)-N1-(5'-phosphoribosyl)acetamidine + L-Glutamate (R04463, EC 6.3.5.3). Catalysed by phosphoribosylformylglycinamidine synthase: purL (YPC_3119).
5) 2-(Formamido)-N1-(5'-phosphoribosyl)acetamidine <=> Aminoimidazole ribotide. ATP + 2-(Formamido)-N1-(5'-phosphoribosyl)acetamidine <=> ADP + Orthophosphate + Aminoimidazole ribotide (R04208, EC 6.3.3.1). Catalysed by phosphoribosylformylglycinamidine cyclo-ligase: purM (YPC_1295).
6) Aminoimidazole ribotide <=> 5-Carboxyamino-1-(5-phospho-D-ribosyl)imidazole. ATP + Aminoimidazole ribotide + HCO3- <=> ADP + Orthophosphate + 5-Carboxyamino-1-(5-phospho-D-ribosyl)imidazole (R07404, EC 6.3.4.18). Catalysed by 5-(carboxyamino)imidazole ribonucleotide synthase: purK (YPC_3356).
7) 5-Carboxyamino-1-(5-phospho-D-ribosyl)imidazole <=> 1-(5-Phospho-D-ribosyl)-5-amino-4-imidazolecarboxylate (R07405, EC 5.4.99.18). Catalysed by 5-(carboxyamino)imidazole ribonucleotide mutase: purE (YPC_3355).
8) 1-(5-Phospho-D-ribosyl)-5-amino-4-imidazolecarboxylate <=> 1-(5'-Phosphoribosyl)-5-amino-4-(N-succinocarboxamide)-imidazole. ATP + 1-(5-Phospho-D-ribosyl)-5-amino-4-imidazolecarboxylate + L-Aspartate <=> ADP + Orthophosphate + 1-(5'-Phosphoribosyl)-5-amino-4-(N-succinocarboxamide)-imidazole (R04591, EC 6.3.2.6). Catalysed by phosphoribosylaminoimidazole-succinocarboxamide synthase: purC (YPC_1313).
9) 1-(5'-Phosphoribosyl)-5-amino-4-(N-succinocarboxamide)-imidazole <=> 1-(5'-Phosphoribosyl)-5-amino-4-imidazolecarboxamide. 1-(5'-Phosphoribosyl)-5-amino-4-(N-succinocarboxamide)-imidazole <=> Fumarate + 1-(5'-Phosphoribosyl)-5-amino-4-imidazolecarboxamide (R04559, EC 4.3.2.2). Catalysed by adenylosuccinate lyase: purB (YPC_1738).
10) 1-(5'-Phosphoribosyl)-5-amino-4-imidazolecarboxamide <=> 1-(5'-Phosphoribosyl)-5-formamido-4-imidazolecarboxamide. 10-Formyltetrahydrofolate + 1-(5'-Phosphoribosyl)-5-amino-4-imidazolecarboxamide <=> Tetrahydrofolate + 1-(5'-Phosphoribosyl)-5-formamido-4-imidazolecarboxamide (R04560, EC 2.1.2.3). Catalysed by phosphoribosylaminoimidazolecarboxamide formyltransferase / IMP cyclohydrolase: purH (YPC_0525).
11) 1-(5'-Phosphoribosyl)-5-formamido-4-imidazolecarboxamide <=> IMP. IMP + H2O <=> 1-(5'-Phosphoribosyl)-5-formamido-4-imidazolecarboxamide (R01127, EC 3.5.4.10). Catalysed by phosphoribosylaminoimidazolecarboxamide formyltransferase / IMP cyclohydrolase: purH.

Pentose phosphate pathway (Pentose phosphate cycle) (module M00004, complete in this genome)
1) beta-D-Glucose 6-phosphate <=> D-Glucono-1,5-lactone 6-phosphate. beta-D-Glucose 6-phosphate + NADP+ <=> D-Glucono-1,5-lactone 6-phosphate + NADPH + H+ (R02736, EC 1.1.1.363, 1.1.1.49). Catalysed by glucose-6-phosphate 1-dehydrogenase: zwf (YPC_2248). Alternatively: beta-D-Glucose 6-phosphate + NAD+ <=> D-Glucono-1,5-lactone 6-phosphate + NADH + H+ (R10907, EC 1.1.1.363). Catalysed by glucose-6-phosphate 1-dehydrogenase: zwf.
2) D-Glucono-1,5-lactone 6-phosphate <=> 6-Phospho-D-gluconate. D-Glucono-1,5-lactone 6-phosphate + H2O <=> 6-Phospho-D-gluconate (R02035, EC 3.1.1.31). Catalysed by 6-phosphogluconolactonase: YPC_1205.
3) 6-Phospho-D-gluconate <=> D-Ribulose 5-phosphate. 6-Phospho-D-gluconate + NADP+ <=> D-Ribulose 5-phosphate + CO2 + NADPH + H+ (R01528, EC 1.1.1.44). Catalysed by 6-phosphogluconate dehydrogenase: gnd (YPC_2609). Alternatively: 6-Phospho-D-gluconate + NAD+ <=> D-Ribulose 5-phosphate + CO2 + NADH + H+ (R10221, EC 1.1.1.343). Catalysed by 6-phosphogluconate dehydrogenase: gnd.
4) D-Ribulose 5-phosphate <=> D-Xylulose 5-phosphate (R01529, EC 5.1.3.1). Catalysed by ribulose-phosphate 3-epimerase: rpe (YPC_0091).
5) From the product of step 3: D-Ribulose 5-phosphate <=> D-Ribose 5-phosphate. D-Ribose 5-phosphate <=> D-Ribulose 5-phosphate (R01056, EC 5.3.1.6). Catalysed by ribose 5-phosphate isomerase A: rpiA (YPC_0888), YPC_2902; ribose 5-phosphate isomerase B: rpiB (YPC_3671).
6) D-Ribose 5-phosphate + D-Xylulose 5-phosphate <=> Sedoheptulose 7-phosphate + D-Glyceraldehyde 3-phosphate. Sedoheptulose 7-phosphate + D-Glyceraldehyde 3-phosphate <=> D-Ribose 5-phosphate + D-Xylulose 5-phosphate (R01641, EC 2.2.1.1). Catalysed by transketolase: tktA (YPC_0877).
7) Sedoheptulose 7-phosphate + D-Glyceraldehyde 3-phosphate <=> D-Erythrose 4-phosphate + D-Fructose 6-phosphate (R08575, EC 2.2.1.2). Catalysed by transaldolase: talB (YPC_4124).
8) D-Erythrose 4-phosphate + D-Xylulose 5-phosphate <=> D-Fructose 6-phosphate + D-Glyceraldehyde 3-phosphate. D-Fructose 6-phosphate + D-Glyceraldehyde 3-phosphate <=> D-Erythrose 4-phosphate + D-Xylulose 5-phosphate (R01067, EC 2.2.1.1). Catalysed by transketolase: tktA.
9) D-Fructose 6-phosphate <=> alpha-D-Glucose 6-phosphate. alpha-D-Glucose 6-phosphate <=> D-Fructose 6-phosphate (R13199, EC 5.3.1.9). Catalysed by glucose-6-phosphate isomerase: pgi (YPC_0033).
10) alpha-D-Glucose 6-phosphate <=> beta-D-Glucose 6-phosphate (R02739, EC 5.1.3.15, 5.3.1.9). Catalysed by glucose-6-phosphate 1-epimerase: yeaD (YPC_2158); glucose-6-phosphate isomerase: pgi.

Citrate cycle (TCA cycle, Krebs cycle) (module M00009, complete in this genome)
1) Acetyl-CoA + Oxaloacetate <=> Citrate. Citrate + CoA <=> Acetyl-CoA + H2O + Oxaloacetate (R00351, EC 2.3.3.1). Catalysed by citrate synthase: gltA (YPC_1161).
2) Citrate <=> Isocitrate. Citrate <=> cis-Aconitate + H2O (R01325, EC 4.2.1.3). Catalysed by aconitate hydratase: acnA (YPC_1851); aconitate hydratase 2 / 2-methylisocitrate dehydratase: acnB (YPC_3748). Then: Isocitrate <=> cis-Aconitate + H2O (R01900, EC 4.2.1.3). Catalysed by aconitate hydratase: acnA; aconitate hydratase 2 / 2-methylisocitrate dehydratase: acnB. Alternatively: Citrate <=> Isocitrate (R01324, EC 4.2.1.3). Catalysed by aconitate hydratase: acnA; aconitate hydratase 2 / 2-methylisocitrate dehydratase: acnB.
3) Isocitrate <=> 2-Oxoglutarate. Isocitrate + NADP+ <=> Oxalosuccinate + NADPH + H+ (R01899, EC 1.1.1.42). Catalysed by isocitrate dehydrogenase: icd (YPC_1743). Then: Oxalosuccinate <=> 2-Oxoglutarate + CO2 (R00268, EC 1.1.1.42). Catalysed by isocitrate dehydrogenase: icd. Alternatively: Isocitrate + NADP+ <=> 2-Oxoglutarate + CO2 + NADPH + H+ (R00267, EC 1.1.1.42). Catalysed by isocitrate dehydrogenase: icd.
4) 2-Oxoglutarate + Enzyme N6-(lipoyl)lysine => [Dihydrolipoyllysine-residue succinyltransferase] S-succinyldihydrolipoyllysine. 2-Oxoglutarate + Thiamin diphosphate <=> 3-Carboxy-1-hydroxypropyl-ThPP + CO2 (R00621, EC 1.2.4.2). Catalysed by 2-oxoglutarate dehydrogenase E1 component: sucA (YPC_1166). Then: 3-Carboxy-1-hydroxypropyl-ThPP + Enzyme N6-(lipoyl)lysine <=> [Dihydrolipoyllysine-residue succinyltransferase] S-succinyldihydrolipoyllysine + Thiamin diphosphate (R03316, EC 1.2.4.2). Catalysed by 2-oxoglutarate dehydrogenase E1 component: sucA. Alternatively: 2-Oxoglutarate + Enzyme N6-(lipoyl)lysine <=> [Dihydrolipoyllysine-residue succinyltransferase] S-succinyldihydrolipoyllysine + CO2 (R01700, EC 1.2.4.2). Catalysed by 2-oxoglutarate dehydrogenase E1 component: sucA.
5) [Dihydrolipoyllysine-residue succinyltransferase] S-succinyldihydrolipoyllysine => Succinyl-CoA + Enzyme N6-(dihydrolipoyl)lysine. Succinyl-CoA + Enzyme N6-(dihydrolipoyl)lysine <=> CoA + [Dihydrolipoyllysine-residue succinyltransferase] S-succinyldihydrolipoyllysine (R02570, EC 2.3.1.61). Catalysed by 2-oxoglutarate dehydrogenase E2 component (dihydrolipoamide succinyltransferase): sucB (YPC_1167).
6) Enzyme N6-(dihydrolipoyl)lysine <=> Enzyme N6-(lipoyl)lysine. Enzyme N6-(dihydrolipoyl)lysine + NAD+ <=> Enzyme N6-(lipoyl)lysine + NADH + H+ (R07618, EC 1.8.1.4). Catalysed by dihydrolipoyl dehydrogenase: YPC_0298, lpd (YPC_3752).
7) Succinyl-CoA <=> Succinate. ATP + Succinate + CoA <=> ADP + Orthophosphate + Succinyl-CoA (R00405, EC 6.2.1.5). Catalysed by succinyl-CoA synthetase alpha subunit: sucD (YPC_1169); succinyl-CoA synthetase beta subunit: sucC (YPC_1168).
8) Succinate <=> Fumarate. Quinone + Succinate <=> Hydroquinone + Fumarate (R02164, EC 1.3.5.1). Catalysed by succinate dehydrogenase flavoprotein subunit: sdhA (YPC_1164); succinate dehydrogenase iron-sulfur subunit: sdhB (YPC_1165); succinate dehydrogenase membrane anchor subunit: sdhD (YPC_1163); succinate dehydrogenase flavoprotein subunit: frdA (YPC_0642); succinate dehydrogenase iron-sulfur subunit: frdB (YPC_0643); succinate dehydrogenase subunit C: frdC (YPC_0644); succinate dehydrogenase subunit D: frdD (YPC_0645).
9) Fumarate <=> (S)-Malate. (S)-Malate <=> Fumarate + H2O (R01082, EC 4.2.1.2). Catalysed by fumarate hydratase, class I: fumA (YPC_3653); fumarate hydratase, class II: fumC (YPC_1896).
10) (S)-Malate <=> Oxaloacetate. (S)-Malate + NAD+ <=> Oxaloacetate + NADH + H+ (R00342, EC 1.1.1.37). Catalysed by malate dehydrogenase: mdh (YPC_0582).
